Folate biosynthesis in Mycobacterium parascrofulaceum ATCC BAA-614
Subsystem of 525368.3 (emmamglass/ProbioticsAndWomensHealth), a genome-scale metabolic model of Mycobacterium parascrofulaceum ATCC BAA-614. It holds 14 reactions and 18 genes.
The model file names no subsystems; reactions are grouped by the subsystem or pathway that their identifiers have in BiGG, VMH, KEGG or MetaCyc, so a group may be only a fragment of its pathway.
Identifiers like mmal:CKJ54_04955 are KEGG genes, often of other species, which seem to stand in for this genome's matching genes.

- L-Glutamine + Chorismate <=> ADC + L-Glutamate in the cytosol. Aminodeoxychorismate Synthase (EC 2.6.1.85), encoded by mmal:CKJ54_04955 or mshg:MSG_00018 or rha:RHA1_ro06665.
- Dihydropteroate + ATP + L-Glutamate => Dihydrofolate + ADP + Phosphate + H+ in the cytosol. 7,8-dihydrofolate synthetase (EC 6.3.2.12, 6.3.2.17), encoded by mfj:MFLOJ_52330.
- ADC => ABEE + Pyruvate + H+ in the cytosol. Aminodeoxychorismate Lyase (EC 4.1.3.38), encoded by mav:MAV_0751.
- ABEE + 2-Amino-4-hydroxy-6-hydroxymethyl-7-8-dihydropteridinediphosphate => PPi + Dihydropteroate in the cytosol. (2-amino-4-hydroxy-7,8-dihydropteridin-6-yl)methyl-diphosphate:4-aminobenzoate 2-amino-4-hydroxydihydropteridine-6-methenyltransferase (EC 2.5.1.15), encoded by mfj:MFLOJ_40190 or mavi:RC58_06180.
- ABEE + 6-hydroxymethyl dihydropterin <=> H2O + Dihydropteroate in the cytosol. 2-Amino-4-hydroxy-6-hydroxymethyl-7,8-dihydropteridine:4- (EC 2.5.1.15), encoded by mfj:MFLOJ_40190 or mavi:RC58_06180.
- H2O + GTP => Formamidopyrimidine nucleoside triphosphate + H+ in the cytosol. Gtp 8,9-Hydrolase (EC 3.5.4.16), encoded by mpa:MAP_0449 or fnf:BSQ88_09570.
- H2O + Formamidopyrimidine nucleoside triphosphate <=> 2,5-Diaminopyrimidine nucleoside triphosphate + Formate + H+ in the cytosol. Formamidopyrimidine Nucleoside Triphosphate Amidohydrolase (EC 3.5.4.16), encoded by mpa:MAP_0449 or fnf:BSQ88_09570.
- 2,5-Diaminopyrimidine nucleoside triphosphate <=> 2,5-Diamino-6-(5'-triphosphoryl-3',4'-trihydroxy-2'-oxopentyl)- amino-4-oxopyrimidine in the cytosol. 2,5-Diaminopyrimidine Nucleoside Triphosphate Mutase (EC 3.5.4.16), encoded by mpa:MAP_0449 or fnf:BSQ88_09570.
- 2,5-Diamino-6-(5'-triphosphoryl-3',4'-trihydroxy-2'-oxopentyl)- amino-4-oxopyrimidine => 7,8-Dihydroneopterin 3'-triphosphate + H2O in the cytosol. 2-Amino-4-Hydroxy-6-(Erythro-1,2,3-Trihydroxypropyl) Dihydropteridine Triphosphate Hydrolase (EC 3.5.4.16), encoded by mpa:MAP_0449 or fnf:BSQ88_09570.
- 3 H2O + 7,8-Dihydroneopterin 3'-triphosphate => 3 Phosphate + 2 H+ + Dihydroneopterin in the cytosol. 2-Amino-4-Hydroxy-6-(Erythro-1,2,3-Trihydroxypropyl) Dihydropteridine Triphosphate Phosphohydrolase (Alkaline Optimum) (EC 3.1.3.1), encoded by bac:BamMC406_4384 or llm:llmg_1854.
- Dihydroneopterin <=> Glycolaldehyde + 6-hydroxymethyl dihydropterin in the cytosol. Dihydroneopterin Aldolase (EC 4.1.2.25), encoded by mpa:MAP_0451.
- ATP + 6-hydroxymethyl dihydropterin <=> 2-Amino-4-hydroxy-6-hydroxymethyl-7-8-dihydropteridinediphosphate + AMP + 2 H+ in the cytosol. 2-amino-4-hydroxy-6-hydroxymethyldihydropteridine diphosphokinase (EC 2.7.6.3), encoded by mmm:W7S_02245.
- H2O + 7,8-Dihydroneopterin 3'-triphosphate => Dihydroneopterin phosphate + PPi + H+ in the cytosol. Dihydroneopterin triphosphate pyrophosphatase (EC 3.6.1.-, 3.6.1.67), encoded by panp:PSNIH2_06375.
- H2O + GTP => 8-amino-2,12,12-trihydroxy-4,4a,5a,6,9,10,11,11a,12,12a-decahydro-[1,3,2]dioxaphosphinino[4',5':5,6]pyrano[3,2-g]pteridine 2-oxide + PPi + H+ in the cytosol. Molybdenum Cofactor Biosynthesis Protein 1 (EC 4.1.99.18), encoded by aace:A0U92_09610 or mchi:AN480_05510 or mtuh:I917_06110 or ccx:COCOR_03703.

Genes: mfj:MFLOJ_52330, mmal:CKJ54_04955, mshg:MSG_00018, rha:RHA1_ro06665, mpa:MAP_0451, mpa:MAP_0449, fnf:BSQ88_09570, aace:A0U92_09610, mchi:AN480_05510, mtuh:I917_06110, ccx:COCOR_03703, mmm:W7S_02245, bac:BamMC406_4384, llm:llmg_1854, panp:PSNIH2_06375, mav:MAV_0751, mfj:MFLOJ_40190, mavi:RC58_06180